One subsystem of 1163740.3 (emmamglass/PATHGENN), a genome-scale metabolic model of Helicobacter pylori Shi112: 10 reactions and 11 genes.
The model file names no subsystems; reactions are grouped by the subsystem or pathway that their identifiers have in BiGG, VMH, KEGG or MetaCyc, so a group may be only a fragment of its pathway.
Identifiers like wsu:WS0670 are KEGG genes, often of other species, which seem to stand in for this genome's matching genes.

- ATP + Nicotinamide ribonucleotide <=> NAD + PPi in the cytosol. Atp:Nicotinamide-Nucleotide Adenylyltransferase, Nucleus (EC 2.7.7.1, 2.7.7.18), encoded by wsu:WS0670 or hhp:HPSH112_06700.
- Iminoaspartate + Glycerone-phosphate => 2 H2O + Phosphate + H+ + Quinolinate in the cytosol. Quinolinate Synthase (EC 2.5.1.72), encoded by hhp:HPSH112_06800 or saga:M5M_19155.
- H2O + Nicotinamide ribonucleotide <=> Phosphate + N-Ribosylnicotinamide in the cytosol. Nicotinamide ribonucleotide phosphohydrolase (EC 3.1.3.5), encoded by hhp:HPSH112_04830 or tnr:Thena_1171.
- N-Ribosylnicotinamide + Phosphate <=> Nicotinamide + H+ + Ribose 1-phosphate in the cytosol. N-Ribosylnicotinamide:orthophosphate ribosyltransferase (EC 2.4.2.1), encoded by hhp:HPSH112_05865 or grl:LPB144_01320.
- Nicotinate D-ribonucleoside + Phosphate <=> H+ + Niacin + Ribose 1-phosphate in the cytosol. Nicotinate D-ribonucleoside:orthophosphate ribosyltransferase (EC 2.4.2.1), encoded by hhp:HPSH112_05865 or grl:LPB144_01320.
- H2O + Nicotinamide ribonucleotide <=> NH3 + Nicotinate ribonucleotide in the cytosol. Nicotinamide-D-ribonucleotide amidohydrolase (EC 3.5.1.42), encoded by hpt:HPSAT_04665.
- ATP + Nicotinate ribonucleotide => PPi + Deamido-NAD in the cytosol. Atp:Nicotinamide-Nucleotide Adenylyltransferase, Nucleus (EC 2.7.7.1, 2.7.7.18), encoded by wsu:WS0670 or hhp:HPSH112_06700.
- Deamido-NAD + ATP + NH3 => NAD + PPi + AMP + 2 H+ in the cytosol. Nad(+) Synthetase (EC 6.3.1.5, 6.3.5.1), encoded by hhp:HPSH112_01945.
- H2O + Nicotinate ribonucleotide => Phosphate + Nicotinate D-ribonucleoside in the cytosol. Nicotinate D-ribonucleotide phosphohydrolase (EC 3.1.3.5), encoded by hhp:HPSH112_04830 or tnr:Thena_1171.
- ATP + NAD <=> NADP + ADP + H+ in the cytosol. Rxnbwi-19.X (EC 2.7.1.23), encoded by hhp:HPSH112_07805.

Subsystem: Nicotinate and nicotinamide metabolism